AGORA2 Capnocytophaga sp oral taxon 332 str F0381: Pyrimidine synthesis
Organism: Capnocytophaga sp oral taxon 332 str F0381
12 reactions and 14 genes.

- 2 ATP + L-glutamine + Water + Bicarbonate -> 2 ADP + Carbamoyl phosphate + L-glutamate + 2 proton + hydrogenphosphate in the cytosol. Carbamoyl-Phosphate Synthase (Glutamine-Hydrolysing) (EC 6.3.5.5), encoded by HMPREF9075_RS09730 and HMPREF9075_RS02325. Rhea 18636; KEGG R00575; MetaNetX MNXR96485.
- L-aspartate + Carbamoyl phosphate -> N-Carbamoyl-L-aspartate + proton + hydrogenphosphate in the cytosol. aspartate carbamoyltransferase (EC 2.1.3.2), encoded by HMPREF9075_RS09800. Rhea 20016; KEGG R01397; MetaNetX MNXR96080.
- (S)-dihydroorotate + Water <-> N-Carbamoyl-L-aspartate + proton in the cytosol. Dihydroorotase (EC 3.5.2.3), encoded by HMPREF9075_RS12155 or HMPREF9075_RS07535. Rhea 24299; KEGG R01993; MetaNetX MNXR97428.
- ATP + L-glutamine + Water + UTP -> ADP + CTP + L-glutamate + 2 proton + hydrogenphosphate in the cytosol. CTP Synthase (Glutamine) (EC 6.3.4.2), encoded by HMPREF9075_RS01375. Rhea 26429; KEGG R00573; MetaNetX MNXR96945.
- (S)-dihydroorotate + Ubiquinone-8 -> Orotate + Ubiquinol-8 in the cytosol. dihydoorotic acid dehydrogenase (quinone8) (EC 1.3.5.2), encoded by HMPREF9075_RS00345. MetaNetX MNXR68704.
- Orotate + 5-Phospho-alpha-D-ribose 1-diphosphate -> Orotidine 5-phosphate + Diphosphate in the cytosol. Orotidine-5-phosphate pyrophosphate phosphoribosyltransferase (EC 2.4.2.10), encoded by HMPREF9075_RS07625. MetaNetX MNXR69599.
- proton + Orotidine 5-phosphate -> Carbon dioxide + UMP in the cytosol. Orotidine-5-Phosphate Decarboxylase (EC 4.1.1.23), encoded by HMPREF9075_RS00835. Rhea 11599; KEGG R00965; MetaNetX MNXR102190.
- (S)-dihydroorotate + Menaquinone 8 -> Menaquinol 8 + Orotate in the cytosol. dihydroorotic acid (menaquinone-8) (EC 1.3.5.2), encoded by HMPREF9075_RS00345. MetaNetX MNXR26702.
- ATP + Uridine -> ADP + proton + UMP in the cytosol. Uridine Kinase (ATP:Uridine) (EC 2.7.1.213, 2.7.1.48), encoded by HMPREF9075_RS07280. KEGG R00964; MetaNetX MNXR105162.
- GTP + Uridine -> GDP + proton + UMP in the cytosol. uridine kinase (GTP:Uridine) (EC 2.7.1.48), encoded by HMPREF9075_RS07280. KEGG R00968; MetaNetX MNXR105163.
- ITP(3-) + Uridine -> proton + IDP(3-) + UMP in the cytosol. uridine kinase (ITP:Uridine) (EC 2.7.1.48), encoded by HMPREF9075_RS07280. KEGG R00970; MetaNetX MNXR105164.
- alpha-D-Ribose 5-phosphate + uracil <-> Water + Pseudouridine 5-phosphate in the cytosol. yUMP synthetase (EC 4.2.1.70), encoded by (HMPREF9075_RS00820 and HMPREF9075_RS00555) or (unknown gene and HMPREF9075_RS08305 and unknown genes and HMPREF9075_RS12925 and unknown gene). MetaNetX MNXR70083.

Genes: HMPREF9075_RS09800, HMPREF9075_RS09730, HMPREF9075_RS02325, HMPREF9075_RS01375, HMPREF9075_RS00345, HMPREF9075_RS12155, HMPREF9075_RS07535, HMPREF9075_RS00835, HMPREF9075_RS07625, HMPREF9075_RS07280, HMPREF9075_RS00820, HMPREF9075_RS00555, HMPREF9075_RS08305, HMPREF9075_RS12925